iCN718 strain model 470.2122: Biotin metabolism
Organism: Acinetobacter baumannii strain 470.2122
6 reactions and 5 genes.

1. 8-amino-7-oxononanoate synthase, EC 2.3.1.47
   L-Alanine + H+ + Pimeloyl-CoA <-> 8-Amino-7-oxononanoate + CO2 + CoA  (cytosol)
   Genes: ABAYE3003

2. Adenosylmethionine-8-amino-7-oxononanoate transaminase, EC 2.6.1.62
   8-Amino-7-oxononanoate + S-Adenosyl-L-methionine <-> S-Adenosyl-4-methylthio-2-oxobutanoate + 7,8-Diaminononanoate  (cytosol)
   Genes: ABAYE3004

3. Dethiobiotin synthase, EC 6.3.3.3
   ATP C10H12N5O13P3 + CO2 + 7,8-Diaminononanoate -> ADP C10H12N5O10P2 + Dethiobiotin + 3 H+ + Phosphate  (cytosol)
   Genes: ABAYE3001

4. Biotin synthase, EC 2.8.1.6
   Dethiobiotin + 2 Sulfur -> Biotin + Hydrogen sulfide  (cytosol)
   Genes: ABAYE2129

5. Biotin acetyl CoA carboxylase ligase, EC 6.2.1.11, 6.3.4.10, 6.3.4.11
   ATP C10H12N5O13P3 + Biotin + H+ -> Biotinyl 5 AMP C20H27N7O9PS + Diphosphate  (cytosol)
   Genes: ABAYE3015

6. BACCL2
   Apo carboxylase + Biotinyl 5 AMP C20H27N7O9PS + Holo carboxylase -> AMP C10H12N5O7P  (cytosol)
   Genes: ABAYE3015

Genes: ABAYE3003, ABAYE3004, ABAYE3001, ABAYE2129, ABAYE3015